# Cell cycle - Caulobacter - Wolbachia endosymbiont of Dirofilaria (Dirofilaria) immitis
KEGG pathway wef04112
Organism: Wolbachia endosymbiont of Dirofilaria (Dirofilaria) immitis (Prokaryotes > Bacteria > Alphaproteobacteria > Wolbachia)
The steps and any description are KEGG's general ones. This genome's genes are matched to them by orthology.
Class: Cellular Processes > Cell growth and death

Cell cycle progression of Caulobacter crescentus is implemented by an elaborate transcriptional regulatory network. During the life cycle, Caulobacter divides asymmetrically producing two distinct cell types with specialized development programs. The sessile stalked cell immediately initiates a new round of division cycle, whereas the motile swarmer cell remains in the G1 phase for a defined interval before differentiating into the stalked cell and entering into the S phase. The division process is centered around three master regulator proteins, DnaA, GcrA, and CtrA. DnaA and GcrA together drive the synthesis of proteins needed to complete DNA replication. CtrA controls the transcription of a diverse group of genes, which are required for essential morphological, metabolic, and cell cycle events.

Interactions and regulation (reference wiring, genes placed by orthology)
  dnaA induces expression of GOY12_01655 [dnaB].

Genes
  GOY12_02115: endopeptidase La [K01338; EC 3.4.21.53]
  clpP (GOY12_02125): ATP-dependent Clp endopeptidase proteolytic subunit ClpP [K01358; EC 3.4.21.92]
  dnaA (GOY12_01335): chromosomal replication initiator protein DnaA [K02313]
  GOY12_01655: replicative DNA helicase [K02314; EC 5.6.2.3]
  GOY12_02160: PleD family two-component system response regulator [K02488; EC 2.7.7.65]
  GOY12_02150: UDP-N-acetylglucosamine--N-acetylmuramyl-(pentapeptide) pyrophosphoryl-undecaprenol N-acetylglucosamine transferase [K02563; EC 2.4.1.227]
  clpX (GOY12_02120): ATP-dependent Clp protease ATP-binding subunit ClpX [K03544]
  ftsA (GOY12_00795): cell division protein FtsA [K03590]
  rseP (GOY12_03400): RIP metalloprotease RseP [K11749; EC 3.4.24.-]
